Cysteine and methionine metabolism in an organism or community that the file does not name
Subsystem of allOutput (diCenzo-GC/S_meliloti_pSymA_swapping), a genome-scale metabolic model of an organism or community that the file does not name. It holds 17 reactions and 18 genes.
The model file names no subsystems; reactions are grouped by the subsystem or pathway that their identifiers have in BiGG, VMH, KEGG or MetaCyc, so a group may be only a fragment of its pathway.

- H2O + S-Adenosyl-homocysteine ⇌ Adenosine + Homocysteine in the cytosol. S-Adenosyl-L-homocysteine hydrolase (EC 3.3.1.1), encoded by smc02755 or (smc02755).
- Homocysteine + 5-Methyltetrahydrofolate ⇌ Tetrahydrofolate + L-Methionine in the cytosol. 5-Methyltetrahydrofolate:L-homocysteine S-methyltransferase (EC 2.1.1.13), encoded by smc03112 or (smc03112).
- H2O + ATP + L-Methionine → PPi + Phosphate + S-Adenosyl-L-methionine in the cytosol. ATP:L-methione S-adenosyltransferase (EC 2.5.1.6), encoded by smc01109 or (smc01109).
- H2O + L-Methionine + trdox ⇌ trdrd + L-Methionine S-oxide in the cytosol. L-methionine:oxidized-thioredoxin S-oxidoreductase (EC 1.8.4.13, 1.8.4.14), encoded by (smc02885 or Annotation_Ak83.CDS.8841) or ((smc02885) or (Annotation_Ak83.CDS.8343)).
- O-Acetyl-L-homoserine + H2S2O3 + trdrd → Homocysteine + Acetate + Sulfite + trdox in the cytosol. O-Acetyl-L-homoserine acetate-lyase (adding methanethiol), encoded by (smc02217 or smc01809) or ((smc02217 or smc01809)).
- L-Cysteine + O-Acetyl-L-homoserine ⇌ Acetate + Cystathionine in the cytosol. O-Acetyl-L-homoserine succinate-lyase (adding cysteine) (EC 2.5.1.48), encoded by (smc02595 or smc01976 or smc01666) or ((smc02595 or smc01976 or smc01666)).
- H2O + S-Adenosyl-homocysteine ⇌ Adenine + S-Ribosylhomocysteine in the cytosol. S-Adenosyl-L-homocysteine homocysteinylribohydrolase (EC 3.2.2.9), encoded by (smc00395 and smc00395) or ((smc00395 and smc00395)).
- H2O + 5-Methylthioadenosine ⇌ Adenine + 5-Methylthio-D-ribose in the cytosol. Methylthioadenosine methylthioribohydrolase (EC 3.2.2.16, 3.2.2.9), encoded by (smc00395 and smc00395) or ((smc00395 and smc00395)).
- ATP + 5-Methylthio-D-ribose ⇌ ADP + methylthioribose-1-phosphate in the cytosol. ATP:S5-methyl-5-thio-D-ribose 1-phosphotransferase (EC 2.7.1.100), encoded by Annotation_Ak83.CDS.9686.
- methylthioribose-1-phosphate ⇌ methylthioribulose-1-phosphate in the cytosol. 5-Methylthio-5-deoxy-D-ribose-1-phosphate ketol-isomerase (EC 5.3.1.23), encoded by Annotation_Ak83.CDS.9685.
- L-Serine + Acetyl-CoA → CoA + O-Acetyl-L-serine in the cytosol. serine O-acetyltransferase (EC 2.3.1.30), encoded by smc02113 or (smc02113).
- O-Acetyl-L-serine + H2S → H+ + Acetate + L-Cysteine in the cytosol. O3-Acetyl-L-serine acetate-lyase (adding hydrogen sulfide) (EC 2.5.1.47, 2.5.1.65), encoded by smc00421 or (smc00421).
- H2O + L-Cysteine → Pyruvate + NH3 + H2S in the cytosol. L-Cysteine L-homocysteine-lyase (deaminating) (EC 4.1.99.1, 4.4.1.1, 4.4.1.28), encoded by smc02117 or (smc02117).
- H2S + O-Acetyl-L-homoserine → H+ + Homocysteine + Acetate in the cytosol. O-Acetyl-L-homoserine acetate-lyase (adding methanethiol) (EC 2.5.1.49, 4.2.99.10), encoded by (smc02217 or smc01809) or ((smc02217 or smc01809)).
- H2S + O-Succinyl-L-homoserine → H+ + Homocysteine + Succinate in the cytosol. O-Succinyl-L-homoserine succinate-lyase (adding cysteine) (EC 2.5.1.-, 2.5.1.48), encoded by (smc02217 or smc01809) or ((smc02217 or smc01809)).
- Succinyl-CoA + L-Homoserine → CoA + O-Succinyl-L-homoserine in the cytosol. Succinyl-CoA:L-homoserine O-succinyltransferase (EC 2.3.1.46), encoded by smc03797 or (smc03797).
- H2O + O-Succinyl-L-homoserine → H+ + NH3 + Succinate + 2-Oxobutyrate in the cytosol. O-Succinyl-L-homoserine succinate-lyase (adding cysteine) (EC 2.5.1.48, 4.3.1.-), encoded by (smc02595 or smc01976 or smc01666) or ((smc02595 or smc01976 or smc01666)).

Genes: smc01109, smc02755, smc00395, smc02113, smc02117, smc00421, smc03112, smc02595, smc01976, smc01666, smc02217, smc01809, smc03797, Annotation_Ak83.CDS.9686, Annotation_Ak83.CDS.9685, smc02885, Annotation_Ak83.CDS.8841, Annotation_Ak83.CDS.8343